One subsystem of Zea_mays_SEED_model (pascalschlaepferprivate/fba_model_tests), a genome-scale metabolic model of Zea mays: 5 reactions.
The model file names no subsystems; reactions are grouped by the subsystem or pathway that their identifiers have in BiGG, VMH, KEGG or MetaCyc, so a group may be only a fragment of its pathway.

1. TPNH ferredoxin reductase, EC 1.18.1.2
   NADP + H+ + 2 Reduced-ferredoxins → NADPH + 2 Oxidized-ferredoxins  (cytosol_0)
   Genes: unknown gene

2. TPNH ferredoxin reductase d0, EC 1.18.1.2
   NADP + H+ + 2 Reduced-ferredoxins → NADPH + 2 Oxidized-ferredoxins  (stroma_0)
   Genes: unknown gene

3. plastoquinol plastocyanin reductase, EC 1.10.9.1, 1.10.99.1
   2 Oxidized-Plastocyanins + (all-E)-2,3-dimethyl-5-(3,7,11,15,19,23,27,31,35-nonamethyl-2,6,10,14,18,22,26,30,34-hexatricontanonaenyl)-1,4-benzenediol → 2 H+ + (all-E)-2,3-dimethyl-5-(3,7,11,15,19,23,27,31,35-nonamethyl-2,6,10,14,18,22,26,30,34-hexatricontanonaenyl)-2,5-cyclohexadiene-1-4-dione + 2 Plastocyanin-Reduced  (cytosol_0)
   Genes: unknown gene

4. plastoquinol plastocyanin reductase d0, EC 1.10.9.1, 1.10.99.1
   2 Oxidized-Plastocyanins + (all-E)-2,3-dimethyl-5-(3,7,11,15,19,23,27,31,35-nonamethyl-2,6,10,14,18,22,26,30,34-hexatricontanonaenyl)-1,4-benzenediol → 2 H+ + (all-E)-2,3-dimethyl-5-(3,7,11,15,19,23,27,31,35-nonamethyl-2,6,10,14,18,22,26,30,34-hexatricontanonaenyl)-2,5-cyclohexadiene-1-4-dione + 2 Plastocyanin-Reduced  (stroma_0)
   Genes: unknown gene

5. H2O:plastoquinone reductase (light-dependent), EC 1.10.3.9
   2 H2O + 4 hn + 2 (all-E)-2,3-dimethyl-5-(3,7,11,15,19,23,27,31,35-nonamethyl-2,6,10,14,18,22,26,30,34-hexatricontanonaenyl)-2,5-cyclohexadiene-1-4-dione → O2 + 2 (all-E)-2,3-dimethyl-5-(3,7,11,15,19,23,27,31,35-nonamethyl-2,6,10,14,18,22,26,30,34-hexatricontanonaenyl)-1,4-benzenediol  (stroma_0)
   Genes: unknown gene

Subsystem: oxygenic photosynthesis